Naphthalene degradation in Lacticaseibacillus casei 12A
Subsystem of Lactobacillus casei 12A (Tjmoutinho/Lactobacillus), a genome-scale metabolic model of Lacticaseibacillus casei 12A. It holds 7 reactions and 3 genes.
The model file names no subsystems; reactions are grouped by the subsystem or pathway that their identifiers have in BiGG, VMH, KEGG or MetaCyc, so a group may be only a fragment of its pathway.

1. rxn04723, EC 1.2.1.-
   H2O + NAD + 3-Methylsalicylaldehyde ⇌ NADH + 2 H+ + 3-Methylsalicylate  (cytosol)
   Genes: 1051650_._8_._peg_._2066

2. (2-naphthyl)methanol:NAD+ oxidoreductase, EC 1.1.1.1
   NAD + (2-Naphthyl)methanol ⇌ NADH + H+ + 2-Naphthaldehyde  (cytosol)
   Genes: 1051650_._8_._peg_._2139 or 1051650_._8_._peg_._299

3. rxn04737, EC 1.2.1.-
   H2O + NAD + 2-Naphthaldehyde ⇌ NADH + 2 H+ + 2-Naphthoic acid  (cytosol)
   Genes: 1051650_._8_._peg_._2066

4. salicylaldehyde:NAD+ oxidoreductase, EC 1.2.1.-, 1.2.1.65
   H2O + NAD + Salicylaldehyde ⇌ NADH + 2 H+ + SALC  (cytosol)
   Genes: 1051650_._8_._peg_._2066

5. 1-hydroxymethylnaphthalene:NAD+ oxidoreductase, EC 1.1.1.1
   NAD + 1-Naphthalenemethanol ⇌ NADH + H+ + 1-Naphthaldehyde  (cytosol)
   Genes: 1051650_._8_._peg_._2139 or 1051650_._8_._peg_._299

6. rxn04727, EC 1.2.1.-
   H2O + NAD + 1-Naphthaldehyde ⇌ NADH + 2 H+ + 1-Naphthoic acid  (cytosol)
   Genes: 1051650_._8_._peg_._2066

7. rxn04744, EC 1.2.1.-
   H2O + NAD + 4-Hydroxymethylsalicylaldehyde ⇌ NADH + 2 H+ + 4-Hydroxymethylsalicylate  (cytosol)
   Genes: 1051650_._8_._peg_._2066